Transport, extracellular in an organism or community that the file does not name
Subsystem of SRR9222445.asm1 (Gibbons-Lab/2021_microbiome_course_data), a genome-scale metabolic model of an organism or community that the file does not name. It holds 60 reactions and 55 genes.
The model file names no subsystems; reactions are grouped by the subsystem or pathway that their identifiers have in BiGG, VMH, KEGG or MetaCyc, so a group may be only a fragment of its pathway.

reaction | equation | compartment | EC | gene rule | PMID
4 aminobutyrate reversible transport in via proton symport | 4-Aminobutanoate [extracellular space] + H+ [extracellular space] -> 4-Aminobutanoate [cytosol] + H+ [cytosol] | several | - | k141_1098_225 | -
Acetaldehyde reversible transport | Acetaldehyde [extracellular space] <-> Acetaldehyde [cytosol] | several | - | none (spontaneous) | -
N-acetyl-D-mannosamine transport via PTS | N-Acetyl-D-mannosamine [extracellular space] + Phosphoenolpyruvate [cytosol] -> N-Acetyl-D-mannosamine 6-phosphate [cytosol] + Pyruvate [cytosol] | several | - | k141_224_102 or k141_359_282 | -
2 oxoglutarate reversible transport via symport | 2-Oxoglutarate [extracellular space] + H+ [extracellular space] -> 2-Oxoglutarate [cytosol] + H+ [cytosol] | several | - | k141_1147_18 or k141_805_46 | -
L alanine reversible transport via proton symport | L-Alanine [extracellular space] + H+ [extracellular space] -> L-Alanine [cytosol] + H+ [cytosol] | several | - | k141_1062_148 or k141_1098_225 or k141_776_423 or k141_776_436 | -
Alanine-Sodium symporter | L-Alanine [extracellular space] + Sodium [extracellular space] -> L-Alanine [cytosol] + Sodium [cytosol] | several | - | k141_1062_148 or k141_776_423 or k141_776_436 or k141_830_63 | -
L arganine reversible transport via proton symport | L-Arginine [extracellular space] + H+ [extracellular space] -> L-Arginine [cytosol] + H+ [cytosol] | several | - | k141_1098_225 or k141_776_11 | -
ARGtiDF | L-Arginine [extracellular space] <-> L-Arginine [cytosol] | several | - | k141_1062_79 | -
L-asparagine transport in via sodium symport | L-Asparagine [extracellular space] + Sodium [extracellular space] -> L-Asparagine [cytosol] + Sodium [cytosol] | several | - | k141_830_63 | -
Choline transport via proton symport | Choline [extracellular space] + H+ [extracellular space] -> Choline [cytosol] + H+ [cytosol] | several | - | k141_1014_122 or k141_1020_14 or k141_776_285 | -
Citrate reversible transport via symport | Citrate [extracellular space] + H+ [extracellular space] -> Citrate [cytosol] + H+ [cytosol] | several | - | k141_359_159 | -
CO2 transporter via diffusion | CO2 [extracellular space] <-> CO2 [cytosol] | several | - | none (spontaneous) | -
L cysteine reversible transport via proton symport | L-Cysteine [extracellular space] + H+ [extracellular space] -> L-Cysteine [cytosol] + H+ [cytosol] | several | - | k141_1098_125 or k141_1098_225 | -
Cytidine transport in via sodium symport | Cytidine [extracellular space] + Sodium [extracellular space] -> Cytidine [cytosol] + Sodium [cytosol] | several | - | k141_224_96 or k141_359_154 | -
Deoxyadenosine transport in via proton symport | Deoxyadenosine [extracellular space] + H+ [extracellular space] -> Deoxyadenosine [cytosol] + H+ [cytosol] | several | - | k141_224_96 or k141_359_154 | -
Deoxycytidine transport in via proton symport | Deoxycytidine [extracellular space] + H+ [extracellular space] -> Deoxycytidine [cytosol] + H+ [cytosol] | several | - | k141_224_96 or k141_359_154 | -
Deoxyguanosine transport in via proton symport | Deoxyguanosine [extracellular space] + H+ [extracellular space] -> Deoxyguanosine [cytosol] + H+ [cytosol] | several | - | k141_224_96 | -
Deoxyinosine transport in via proton symport | Deoxyinosine [extracellular space] + H+ [extracellular space] -> Deoxyinosine [cytosol] + H+ [cytosol] | several | - | k141_224_96 | -
Deoxyribose transport via ABC system | ATP [cytosol] + Deoxyribose [extracellular space] + H2O [cytosol] -> ADP [cytosol] + Deoxyribose [cytosol] + H+ [cytosol] + Phosphate [cytosol] | several | - | k141_904_20 and k141_904_21 and k141_904_22 and k141_904_23 | -
Deoxyuridine transport in via proton symport | Deoxyuridine [extracellular space] + H+ [extracellular space] -> Deoxyuridine [cytosol] + H+ [cytosol] | several | - | k141_224_96 or k141_359_154 | -
D lactate transport via proton symport | H+ [extracellular space] + D-Lactate [extracellular space] -> H+ [cytosol] + D-Lactate [cytosol] | several | - | k141_1062_14 | -
Ethanolamine transport via diffusion  extracellular | Ethanolamine [extracellular space] <-> Ethanolamine [cytosol] | several | - | - | -
Iron  II  transport | Fe2+ [extracellular space] -> Fe2+ [cytosol] | several | - | k141_1062_33 or k141_830_132 or k141_830_73 | -
Transport of N-Formimidoyl-L-Glutamate | N-Formimidoyl-L-glutamate [cytosol] <-> N-Formimidoyl-L-glutamate [extracellular space] | several | - | - | -
Formate transport via diffusion | Formate [cytosol] -> Formate [extracellular space] | several | - | k141_622_112 | -
Fructose transport via PEP:Pyr PTS (f6p generating) | D-Fructose [extracellular space] + Phosphoenolpyruvate [cytosol] -> D-Fructose 6-phosphate [cytosol] + Pyruvate [cytosol] | several | - | k141_224_48 or k141_805_192 or k141_805_193 or k141_805_194 or k141_805_195 or (k141_805_193 and k141_805_194) | -
D-glucose transport in via proton symport | D-Glucose [extracellular space] + H+ [extracellular space] -> D-Glucose [cytosol] + H+ [cytosol] | several | - | k141_776_437 | -
L glutamine reversible transport via proton symport | L-Glutamine [extracellular space] + H+ [extracellular space] -> L-Glutamine [cytosol] + H+ [cytosol] | several | - | k141_1098_225 | -
Glyceraldehyde facilitated diffusion | D-Glyceraldehyde [extracellular space] <-> D-Glyceraldehyde [cytosol] | several | - | k141_1147_40 | -
Glycolate transport via proton symport, reversible | Glycolate [extracellular space] + H+ [extracellular space] -> Glycolate [cytosol] + H+ [cytosol] | several | - | k141_1062_14 | -
Glycerol transport via channel | Glycerol [cytosol] <-> Glycerol [extracellular space] | several | - | k141_1147_40 | -
Glycine reversible transport via proton symport | Glycine [extracellular space] + H+ [extracellular space] -> Glycine [cytosol] + H+ [cytosol] | several | - | k141_1062_148 or k141_1098_225 or k141_776_418 or k141_776_423 or k141_776_436 | -
Glycine transport via sodium symport | Glycine [extracellular space] + Sodium [extracellular space] -> Glycine [cytosol] + Sodium [cytosol] | several | - | k141_1062_148 or k141_830_63 | -
Guanine transport | Guanine [extracellular space] <-> Guanine [cytosol] | several | - | k141_805_66 | -
Guanine reversible transport via proton symport | Guanine [extracellular space] + H+ [extracellular space] -> Guanine [cytosol] + H+ [cytosol] | several | - | k141_830_138 | -
H2O transport via diffusion | H2O [extracellular space] <-> H2O [cytosol] | several | - | k141_1147_40 or k141_776_437 or k141_830_67 (can also be spontaneous) | -
Hypoxanthine reversible transport via proton symport | H+ [extracellular space] + Hypoxanthine [extracellular space] -> H+ [cytosol] + Hypoxanthine [cytosol] | several | - | k141_830_138 | -
L lysine reversible transport via proton symport | H+ [extracellular space] + L-Lysine [extracellular space] -> H+ [cytosol] + L-Lysine [cytosol] | several | - | k141_1098_225 | -
LYStiDF | L-Lysine [extracellular space] <-> L-Lysine [cytosol] | several | - | k141_1098_225 | -
L lactate reversible transport via proton symport | H+ [extracellular space] + L-Lactate [extracellular space] -> H+ [cytosol] + L-Lactate [cytosol] | several | - | k141_1062_14 or k141_776_340 | -
L methionine reversible transport via proton symport | H+ [extracellular space] + L-Methionine [extracellular space] -> H+ [cytosol] + L-Methionine [cytosol] | several | - | k141_1098_225 | -
Sodium transport (uniport) | Sodium [extracellular space] -> Sodium [cytosol] | several | - | k141_460_35 or k141_776_437 or k141_830_67 | -
Sodium proton antiporter  HNA is 11 | H+ [extracellular space] + Sodium [cytosol] -> H+ [cytosol] + Sodium [extracellular space] | several | - | k141_224_26 or k141_460_35 or k141_776_105 or k141_805_71 or k141_904_89 | -
Ammonia reversible transport | Ammonium [extracellular space] <-> Ammonium [cytosol] | several | - | k141_1020_128 or k141_1147_40 | -
Heme transport | Protoheme [extracellular space] <-> Protoheme [cytosol] | several | - | - | -
Phosphate reversible transport via symport | H+ [extracellular space] + Phosphate [extracellular space] -> H+ [cytosol] + Phosphate [cytosol] | several | - | k141_830_34 | -
Pantothenate reversible transport via proton symport | H+ [extracellular space] + (R)-Pantothenate [extracellular space] -> H+ [cytosol] + (R)-Pantothenate [cytosol] | several | - | k141_830_6 | -
L proline reversible transport via proton symport | H+ [extracellular space] + L-Proline [extracellular space] -> H+ [cytosol] + L-Proline [cytosol] | several | - | k141_1098_225 or k141_1147_18 or k141_776_405 or k141_776_437 or k141_805_5 | -
Na+/Proline-L symporter | Sodium [extracellular space] + L-Proline [extracellular space] -> Sodium [cytosol] + L-Proline [cytosol] | several | - | k141_776_437 | -
Pyruvate transport in via proton symport | H+ [extracellular space] + Pyruvate [extracellular space] -> H+ [cytosol] + Pyruvate [cytosol] | several | - | k141_1020_91 | -
Spermidine transport in via proton antiport | H+ [extracellular space] + Spermidine [cytosol] -> H+ [cytosol] + Spermidine [extracellular space] | several | - | k141_359_179 | -
Succinate transport via proton symport | H+ [extracellular space] + Succinate [extracellular space] -> H+ [cytosol] + Succinate [cytosol] | several | - | k141_1014_146 or k141_1084_143 or k141_1098_125 or k141_805_46 | -
Thymidine transport in via sodium symport | Sodium [extracellular space] + Thymidine [extracellular space] -> Sodium [cytosol] + Thymidine [cytosol] | several | - | k141_224_96 or k141_359_154 | -
Thymine reversible transport via facilated diffusion | Thymine [extracellular space] <-> Thymine [cytosol] | several | - | k141_805_66 | -
Uracil transport via facilated diffusion | Uracil [extracellular space] <-> Uracil [cytosol] | several | - | k141_776_396 or k141_805_66 | -
Urea transport via facilitate diffusion | Urea [extracellular space] <-> Urea [cytosol] | several | - | k141_1147_40 or k141_776_437 or k141_830_67 | -
Uridine transport in via proton symport | H+ [extracellular space] + Uridine [extracellular space] -> H+ [cytosol] + Uridine [cytosol] | several | - | k141_224_96 or k141_359_154 | -
Major Facilitator(MFS) TCDB:2.A.1.44.1 | L-Homoserine [extracellular space] <-> L-Homoserine [cytosol] | several | - | - | -
Orntithine reversible transport in via proton symport | H+ [extracellular space] + Ornithine [extracellular space] -> H+ [cytosol] + Ornithine [cytosol] | several | - | k141_1098_225 | -
Putrescine/ornithine antiporter | Ornithine [cytosol] + Putrescine [extracellular space] <-> Ornithine [extracellular space] + Putrescine [cytosol] | several | - | k141_830_83 | -